Cardiolipin Biosynthesis CL(i-12:0/13:0/18:0/i-24:0) (SMP0227982)

Organism: Homo sapiens
Category: Metabolite Pathway / Metabolic

Description
Cardiolipin (CL) is an important component of the inner mitochondrial membrane where it constitutes about 20% of the total lipid composition. It is essential for the optimal function of numerous enzymes that are involved in mitochondrial energy metabolism (Wikipedia). Cardiolipin biosynthesis occurs mainly in the mitochondria, but there also exists an alternative synthesis route for CDP-diacylglycerol that takes place in the endoplasmic reticulum. This second route may supplement this pathway. All membrane-localized enzymes are coloured dark green in the image. First, dihydroxyacetone phosphate (or glycerone phosphate) from glycolysis is used by the cytosolic enzyme glycerol-3-phosphate dehydrogenase [NAD(+)] to synthesize sn-glycerol 3-phosphate. Second, the mitochondrial outer membrane enzyme glycerol-3-phosphate acyltransferase esterifies an acyl-group to the sn-1 position of sn-glycerol 3-phosphate to form 1-acyl-sn-glycerol 3-phosphate (lysophosphatidic acid or LPA). Third, the enzyme 1-acyl-sn-glycerol-3-phosphate acyltransferase converts LPA into phosphatidic acid (PA or 1,2-diacyl-sn-glycerol 3-phosphate) by esterifying an acyl-group to the sn-2 position of the glycerol backbone. PA is then transferred to the inner mitochondrial membrane to continue cardiolipin synthesis. Fourth, magnesium-dependent phosphatidate cytidylyltransferase catalyzes the conversion of PA into CDP-diacylglycerol. Fifth, CDP-diacylglycerol--glycerol-3-phosphate 3-phosphatidyltransferase synthesizes phosphatidylglycerophosphate (PGP). Sixth, phosphatidylglycerophosphatase and protein-tyrosine phosphatase dephosphorylates PGP to form phosphatidylglycerol (PG). Last, cardiolipin synthase catalyzes the synthesis of cardiolipin by transferring a phosphatidyl group from a second CDP-diacylglycerol to PG. It requires a divalent metal cation cofactor.

Reactions among these elements
1. Dihydroxyacetone phosphate + NADH => Glycerol 3-phosphate + NAD; enzyme: Glycerol-3-phosphate dehydrogenase [NAD(+)], cytoplasmic (GPD1)
2. Isododecanoyl-CoA + Glycerol 3-phosphate => Coenzyme A + LysoPA(i-12:0/0:0); enzyme: Glycerol-3-phosphate acyltransferase (GPAM)

Proteins
Glycerol-3-phosphate dehydrogenase [NAD(+)], cytoplasmic (GPD1, P21695); 1-Acyl-sn-glycerol-3-phosphate acyltransferase epsilon (AGPAT5, Q9NUQ2); Phosphatidate cytidylyltransferase 2 (CDS2, O95674); CDP-diacylglycerol--glycerol-3-phosphate 3-phosphatidyltransferase, mitochondrial (PGS1, Q32NB8); Phosphatidylglycerophosphatase and protein-tyrosine phosphatase 1 (PTPMT1, Q8WUK0); Cardiolipin synthase (CRLS1, Q9UJA2); Glycerol-3-phosphate acyltransferase

Genes in the diagram
GPAM

Metabolites
Coenzyme A; Cytidine monophosphate; Cytidine triphosphate; Dihydroxyacetone phosphate; Glycerol 3-phosphate; Hydrogen Ion; Isododecanoyl-CoA; LysoPA(i-12:0/0:0); NAD; NADH; PG(16:0/16:0); Phosphate; Pyrophosphate; Tridecanoyl-CoA; Water

References
PMID 16678169, PMID 21173190, PMID 22409430, PMID 18238778, PMID 16460752, PMID 24549054, PMID 7772607, PMID 14702039, PMID 17974005